GCA_000297775.1 (dienerlab/2026_strain_course): glycerol degradation I
Organism: an organism or community that the file does not name
8 reactions and 2 genes.

1. ATP:glycerol 3-phosphotransferase (rxn00615_c0), EC 2.7.1.30
   ATP + Glycerol → H+ + ADP + Glycerol-3-phosphate  (cytosol)
   Genes: JH815518_1_9
   KEGG R00847; MetaNetX MNXR100348

2. glycerol-3-phosphate dehydrogenase (menaquinone 7) (rxn05739_c0), EC 1.1.5.3
   Glycerol-3-phosphate + Menaquinone 7 → Glycerone-phosphate + mql7  (cytosol)
   Genes: JH815518_1_10

3. sn-glycerol 3-phosphate:ubiquinone-8 oxidoreductase (rxn08556_c0), EC 1.1.5.3
   Glycerol-3-phosphate + Ubiquinone-8 → Glycerone-phosphate + Ubiquinol-8  (cytosol)
   Genes: JH815518_1_10

4. glycerol-3-phosphate dehydrogenase (menaquinone-8) (rxn08557_c0), EC 1.1.5.3
   Glycerol-3-phosphate + Menaquinone 8 → Glycerone-phosphate + Menaquinol 8  (cytosol)
   Genes: JH815518_1_10

5. anaerobic glycerol-3-phosphate dehydrogenase (rxn08558_c0), EC 1.1.5.3
   Glycerol-3-phosphate + 2-Demethylmenaquinone 8 → Glycerone-phosphate + 2-Demethylmenaquinol 8  (cytosol)
   Genes: JH815518_1_10

6. glycerol-3-phosphate dehydrogenase (methylmenaquinone 7) (rxn13709_c0), EC 1.1.5.3
   Glycerol-3-phosphate + methylmenaquinone 7 → Glycerone-phosphate + methymenaquinol 7  (cytosol)
   Genes: JH815518_1_10

7. sn-glycerol 3-phosphate:ubiquinone oxidoreductase (rxn14017_c0), EC 1.1.5.3
   Glycerol-3-phosphate + Q → Glycerone-phosphate + QH2  (cytosol)
   Genes: JH815518_1_10

8. sn-glycerol 3-phosphate:quinone oxidoreductase (rxn14229_c0), EC 1.1.5.3
   Glycerol-3-phosphate + Chinone → Glycerone-phosphate + Quinol  (cytosol)
   Genes: JH815518_1_10

Genes: JH815518_1_9, JH815518_1_10